203.100 (emmamglass/Bacterial_Pathogens_GENRE_Database): beta-Alanine metabolism
Organism: Campylobacter rectus
5 reactions and 6 genes.
The model file names no subsystems; reactions are grouped by the subsystem or pathway that their identifiers have in BiGG, VMH, KEGG or MetaCyc, so a group may be only a fragment of its pathway.
Identifiers like hey:MWE_1561 are KEGG genes, often of other species, which seem to stand in for this genome's matching genes.

1. L-Aspartate 1-Carboxy-Lyase (Beta-Alanine-Forming) (rxn00346_c), EC 4.1.1.11, 4.1.1.15
   L-Aspartate + H+ -> beta-Alanine + CO2  (cytosol)
   Genes: hey:MWE_1561 or crx:CRECT_0108

2. 3-aminopropanal:NAD+ oxidoreductase (rxn31895_c), EC 1.2.1.-, 1.2.1.19, 1.2.1.3
   3-Aminopropanal + H2O + NAD <-> NADH + 2 H+ + beta-Alanine  (cytosol)
   Genes: crx:CRECT_2215

3. Pantoate:Beta-Alanine Ligase (Amp-Forming) (rxn35352_c), EC 6.3.2.1
   ATP + beta-Alanine + Pantoate -> PPi + AMP + 2 H+ + PAN  (cytosol)
   Genes: crx:CRECT_1743

4. Malonyl-CoA Decarboxylase (rxn32740_c), EC 4.1.1.9
   H+ + Malonyl-CoA -> CO2 + Acetyl-CoA  (cytosol)
   Genes: sme:SMa0151

5. 3-Hydroxypropionyl-CoA hydro-lyase (rxn32064_c), EC 4.2.1.116, 4.2.1.17
   3-Hydroxypropanoyl-CoA <-> Acrylyl-CoA + H2O  (cytosol)
   Genes: cij:WG74_03375